Achromobacter xylosoxidans GCA_001299335.1 (cristalzucsd/Achromobacter_xylosoxidans): Anaplerotic Reactions
Organism: Achromobacter xylosoxidans
8 reactions and 11 genes.
The model file names no subsystems; reactions are grouped by the subsystem or pathway that their identifiers have in BiGG, VMH, KEGG or MetaCyc, so a group may be only a fragment of its pathway.

reaction | equation | compartment | EC | gene rule | PMID
PPA2: Inorganic triphosphatase | Inorganic triphosphate + H2O → H+ + Phosphate + Diphosphate | cytoplasm | 3.6.1.25 | G_CUJ88879__46__1 or G_CUK08727__46__1 | -
PPA: Inorganic diphosphatase | Diphosphate + H2O → H+ + 2 Phosphate | cytoplasm | 3.6.1.1 | G_CUJ86911__46__1 | -
ICL: Isocitrate lyase | Isocitrate → Glyoxylate + Succinate | cytoplasm | 4.1.3.1 | G_CUK18354__46__1 | -
MALS: Malate synthase | Acetyl-CoA + Glyoxylate + H2O → H+ + L-Malate + CoA | cytoplasm | 2.3.3.9 | G_CUK02218__46__1 | -
ME1: Malic enzyme (NAD) | NAD+ + L-Malate → Pyruvate + NADH + CO2 | cytoplasm | 1.1.1.38, 1.1.1.39 | G_CUJ85357__46__1 or G_CUK07056__46__1 | -
ME2: Malic enzyme (NADP) | L-Malate + NADP+ → NADPH + Pyruvate + CO2 | cytoplasm | 1.1.1.40 | G_CUJ85412__46__1 or G_CUJ89658__46__1 or G_CUJ89658__46__1 | -
PPCK: Phosphoenolpyruvate carboxykinase | ATP + Oxaloacetate → Phosphoenolpyruvate + ADP + CO2 | cytoplasm | 4.1.1.49 | G_CUJ97902__46__1 | -
PPC: Phosphoenolpyruvate carboxylase | Phosphoenolpyruvate + H2O + CO2 → H+ + Phosphate + Oxaloacetate | cytoplasm | 4.1.1.31 | G_CUJ99877__46__1 | -